Nitrogen cycle - Halomonas sp. GFAJ-1
KEGG pathway hag01310
Organism: Halomonas sp. GFAJ-1 (Prokaryotes > Bacteria > other Gammaproteobacteria > Halomonas)
Derived from the reference map by orthology, which does not show that the pathway is active here.
Class: Pathway map

This map is essentially the same as map00910 Nitrogen metabolism, but an emphasis here is how chemical compounds are transformed as a biogeochemical cycle and how different microorganisms are involved in specific transformation processes represented by KEGG module M numbers. They include: nitrogen fixation of converting atmospheric nitrogen to ammonia by diazotrophs, such as Rhizobium and Klebsiella, nitrification or oxidation of ammonia to nitrite and nitrate by denitrifying bacteria, such as Nitrosospira, denitrification or reduction of nitrate ultimately to molecular nitrogen by denitrifying bacteria, such as Pseudomonas, dissimilatory nitrate reduction from nitrate to ammonia by many bacteria including Enterobacteria, and annamox or anaerobic ammonium oxidation for conversion of nitrite and ammonium ion directly to molecular nitrogen by certain Planctomycetota. In the nitrogen cycle, eukaryotes are involved only in the energy-consuming assimilatory nitrate reduction. More details of organism groups responsible for each transformation step can be viewed from Taxonomy mapping.

Dissimilatory nitrate reduction, nitrate => ammonia (module M00530, complete in this genome)
1. Nitrate => Nitrite. Nitrite + Acceptor + H2O <=> Nitrate + Reduced acceptor (R00798, EC 1.7.99.-). Catalysed by assimilatory nitrate reductase catalytic subunit: BB497_07475; nitrate reductase (cytochrome): BB497_04360; nitrate reductase (cytochrome), electron transfer subunit: BB497_04365. Alternatively: 2 Ferrocytochrome + Nitrate <=> 2 Ferricytochrome + Nitrite + H2O (R03071, EC 1.9.6.1). Catalysed by nitrate reductase (cytochrome): BB497_04360.
2. Nitrite => Ammonia. Ammonia + 3 NAD+ + 2 H2O <=> Nitrite + 3 NADH + 3 H+ (R00787, EC 1.7.1.15, 1.7.1.4). Catalysed by nitrite reductase (NADH) large subunit: BB497_07465; nitrite reductase (NADH) small subunit: BB497_07460; nitrite reductase [NAD(P)H] large subunit: BB497_07470.

Modules complete in this genome
Dissimilatory nitrate reduction, nitrate => ammonia (M00530)
